One subsystem of Recon1_RPMI1640_FVA (opencobra/cobratoolbox), a genome-scale metabolic model of Homo sapiens: 9 reactions and 4 genes.

1. Hypothetical enyme, EC 3.1.3.74
   H2O + Pyridoxamine 5'-phosphate → Phosphate + Pyridoxamine  (cytosol)
   Genes: PDXP

2. Pyridoxamine kinase, EC 2.7.1.35
   ATP C10H12N5O13P3 + Pyridoxamine → ADP C10H12N5O10P2 + H+ + Pyridoxamine 5'-phosphate  (cytosol)
   Genes: PDXK

3. PDX5PO
   Hydrogen peroxide + Pyridoxal 5'-phosphate → O2 + Pyridoxine 5'-phosphate  (cytosol)
   Genes: PNPO

4. Pyridoxine 5-phosphate phosphatase, EC 3.1.3.74
   H2O + Pyridoxine 5'-phosphate → Phosphate + Pyridoxine  (cytosol)
   Genes: PDXP

5. Pyridoxine kinase, EC 2.7.1.35
   ATP C10H12N5O13P3 + Pyridoxine → ADP C10H12N5O10P2 + H+ + Pyridoxine 5'-phosphate  (cytosol)
   Genes: PDXK

6. PYAM5POr
   Hydrogen peroxide + Ammonium + Pyridoxal 5'-phosphate → H2O + O2 + Pyridoxamine 5'-phosphate  (cytosol)
   Genes: PNPO

7. Pyridoxal dehydrogenase, EC 1.2.3.8
   H2O + O2 + Pyridoxal → 4-Pyridoxate + Hydrogen peroxide  (cytosol)
   Genes: AOX1

8. Pyridoxal kinase, EC 2.7.1.35
   ATP C10H12N5O13P3 + Pyridoxal → ADP C10H12N5O10P2 + H+ + Pyridoxal 5'-phosphate  (cytosol)
   Genes: PDXK

9. Pyridoxal 5-phosphate phosphatase, EC 3.1.3.74
   H2O + Pyridoxal 5'-phosphate → Phosphate + Pyridoxal  (cytosol)
   Genes: PDXP

Subsystem: Vitamin B6 Metabolism